One subsystem of AGORA2 Streptococcus mutans TCI 92, a genome-scale metabolic model of Streptococcus mutans TCI 92, version 2.01: 18 reactions.

1. Chorismate pyruvate lyase, EC 4.1.3.40
   chorismate -> 4-hydroxybenzoate + Pyruvate  (cytosol)

2. Hydroxybenzoate octaprenyltransferase, EC 2.5.1.39
   4-hydroxybenzoate + all-trans-Octaprenyl diphosphate -> 3-Octaprenyl-4-hydroxybenzoate + Diphosphate  (cytosol)

3. Octaprenyl-hydroxybenzoate decarboxylase, EC 4.1.1.-
   3-Octaprenyl-4-hydroxybenzoate + proton -> 2-Octaprenylphenol + Carbon dioxide  (cytosol)

4. 2-Octaprenylphenol hydroxylase (anaerobic)
   2-Octaprenylphenol + 2 ATP + 3 Water + Nicotinamide adenine dinucleotide -> 2-Octaprenyl-6-hydroxyphenol + 2 ADP + 3 proton + Nicotinamide adenine dinucleotide - reduced + 2 hydrogenphosphate  (cytosol)

5. 2-octaprenyl-6-hydroxyphenol methylase, EC 2.1.1.222, 2.1.1.64
   2-Octaprenyl-6-hydroxyphenol + S-Adenosyl-L-methionine -> 2-Octaprenyl-6-methoxyphenol + S-Adenosyl-L-homocysteine + proton  (cytosol)

6. 2-octaprenyl-6-methoxyphenol hydroxylase (anaerobic), EC 1.14.13.-
   2-Octaprenyl-6-methoxyphenol + 2 ATP + 3 Water + Nicotinamide adenine dinucleotide -> 2-Octaprenyl-6-methoxy-1,4-benzoquinol + 2 ADP + 3 proton + Nicotinamide adenine dinucleotide - reduced + 2 hydrogenphosphate  (cytosol)

7. 2-Octaprenyl-6-methoxy-benzoquinol methylase, EC 2.1.1.201
   2-Octaprenyl-6-methoxy-1,4-benzoquinol + S-Adenosyl-L-methionine -> 2-Octaprenyl-3-methyl-6-methoxy- 1,4-benzoquinol + S-Adenosyl-L-homocysteine + proton  (cytosol)

8. 2-Octaprenyl-3-methyl-6-methoxy-1,4-benzoquinol hydroxylase (anaerobic), EC 1.14.13.-
   2-Octaprenyl-3-methyl-6-methoxy- 1,4-benzoquinol + 2 ATP + 3 Water + Nicotinamide adenine dinucleotide -> 2-Octaprenyl-3-methyl-5-hydroxy-6-methoxy-1,4-benzoquinol + 2 ADP + 3 proton + Nicotinamide adenine dinucleotide - reduced + 2 hydrogenphosphate  (cytosol)

9. 3-Dimethylubiquinonol 3-methyltransferase, EC 2.1.1.64
   2-Octaprenyl-3-methyl-5-hydroxy-6-methoxy-1,4-benzoquinol + S-Adenosyl-L-methionine -> S-Adenosyl-L-homocysteine + proton + Ubiquinol-8  (cytosol)

10. S-adenosylmethione:2-demthylmenaquinone methyltransferase (menaquinone 7), reversed, EC 2.1.1.163
   S-Adenosyl-L-homocysteine + proton + Menaquinone 7 -> 2-Demethylmenaquinone 7 + S-Adenosyl-L-methionine  (cytosol)

11. 1,4-dihydroxy-2-naphthoate polyprenyltransferase, EC 2.5.1.74
   2-Demethylmenaquinone 7 + Carbon dioxide + Nicotinamide adenine dinucleotide - reduced + Diphosphate -> 1,4-Dihydroxy-2-naphthoate + all-trans-Heptaprenyl diphosphate + Nicotinamide adenine dinucleotide  (cytosol)

12. 1,4-dihydroxy-2-naphthoate octaprenyltransferase, EC 2.5.1.74
   1,4-Dihydroxy-2-naphthoate + proton + all-trans-Octaprenyl diphosphate -> 2-Demethylmenaquinol 8 + Carbon dioxide + Diphosphate  (cytosol)

13. S-adenosylmethione:2-demthylmenaquinone methyltransferase (menaquinone 8)
   2-Demethylmenaquinone 8 + S-Adenosyl-L-methionine -> S-Adenosyl-L-homocysteine + proton + Menaquinone 8  (cytosol)

14. 2 succinyl 6 hydroxy 2 4 cyclohexadiene 1 carboxylate synthase, EC 4.2.99.20, 2.2.1.9
   2-Oxoglutarate + proton + Isochorismate <-> 2-Succinyl-6-hydroxy-2,4-cyclohexadiene-1-carboxylate + Carbon dioxide + Pyruvate  (cytosol)

15. O-succinylbenzoate-CoA synthase, EC 4.2.1.-
   2-Succinyl-6-hydroxy-2,4-cyclohexadiene-1-carboxylate -> Water + o-Succinylbenzoate  (cytosol)

16. o-succinylbenzoate-CoA ligase, EC 6.2.1.26
   ATP + Coenzyme A + o-Succinylbenzoate -> AMP + Diphosphate + O-Succinylbenzoyl-CoA  (cytosol)

17. naphthoate synthase, EC 4.1.3.36
   O-Succinylbenzoyl-CoA -> Coenzyme A + 1,4-Dihydroxy-2-naphthoate  (cytosol)

18. isochorismate synthase, EC 5.4.99.6
   chorismate <-> Isochorismate  (cytosol)

Subsystem: Ubiquinone and other terpenoid-quinone biosynthesis